Amino sugar and nucleotide sugar metabolism in Methanobrevibacter smithii ATCC 35061
Subsystem of KBase model GCF_000016525.1, a genome-scale metabolic model of Methanobrevibacter smithii ATCC 35061. It holds 11 reactions and 9 genes.
The model file names no subsystems; reactions are grouped by the subsystem or pathway that their identifiers have in BiGG, VMH, KEGG or MetaCyc, so a group may be only a fragment of its pathway.

1. Acetyl-CoA:D-glucosamine-1-phosphate N-acetyltransferase, EC 2.3.1.157
   Acetyl-CoA + D-Glucosamine1-phosphate -> CoA + H+ + N-Acetyl-D-glucosamine1-phosphate  (cytosol)
   Genes: glmU [MSM_RS03280]

2. UTP:N-acetyl-alpha-D-glucosamine-1-phosphate uridylyltransferase, EC 2.7.7.23
   UTP + N-Acetyl-D-glucosamine1-phosphate <-> PPi + UDP-N-acetylglucosamine  (cytosol)
   Genes: glmU [MSM_RS03280]

3. UDP-N-acetyl-D-glucosamine 2-epimerase, EC 3.2.1.183, 5.1.3.14
   H2O + UDP-N-acetylglucosamine -> UDP + N-Acetyl-D-mannosamine  (cytosol)
   Genes: wecB [MSM_RS04265]

4. phosphoenolpyruvate:N-acetyl-D-mannosamine C-(1-carboxyvinyl)transferase (phosphate-hydrolysing, 2-carboxy-2-oxoethyl-forming), EC 2.5.1.56, 4.1.3.19
   H2O + Phosphoenolpyruvate + N-Acetyl-D-mannosamine -> Phosphate + Neu5Ac  (cytosol)
   Genes: pseI [MSM_RS07710]

5. CTP:N-acetylneuraminate cytidylyltransferase, EC 2.7.7.43
   CTP + Neu5Ac -> PPi + H+ + CMP-N-acetylneuraminate  (cytosol)
   Genes: MSM_RS04755 and MSM_RS07705

6. UDP-N-acetyl-D-glucosamine 4-epimerase, EC 5.1.3.2, 5.1.3.7
   UDP-N-acetylglucosamine <-> UDP-N-acetyl-D-galactosamine  (cytosol)
   Genes: MSM_RS01605 and galE [MSM_RS08515]

7. UDP-N-acetyl-D-glucosamine 2-epimerase, EC 5.1.3.14
   UDP-N-acetylglucosamine <-> UDP-N-acetyl-D-mannosamine  (cytosol)
   Genes: wecB [MSM_RS04265]

8. UDP-N-acetyl-D-mannosamine:NAD+ 1-oxidoreductase, EC 1.1.1.-, 1.1.1.336
   H2O + 2 NAD + UDP-N-acetyl-D-mannosamine <-> 2 NADH + 3 H+ + UDP-N-acetyl-D-mannosaminouronate  (cytosol)
   Genes: MSM_RS06580

9. Phosphoenolpyruvate:UDP-N-acetyl-D-glucosamine 1-carboxyvinyl-transferase, EC 2.5.1.7
   UDP-N-acetylglucosamine + Phosphoenolpyruvate -> Phosphate + UDP-N-acetylglucosamine enolpyruvate  (cytosol)

10. UDP-N-acetylmuramate:NADP+ oxidoreductase, EC 1.1.1.158, 1.3.1.98
   NADPH + H+ + UDP-N-acetylglucosamine enolpyruvate -> NADP + UDP-MurNAc  (cytosol)

11. D-Glucosamine 1-phosphate 1,6-phosphomutase, EC 5.4.2.10
   D-Glucosamine1-phosphate <-> D-Glucosamine phosphate  (cytosol)
   Genes: glmM [MSM_RS03285]